A KEGG organism pathway
Organism: Virgibacillus pantothenticus (Prokaryotes > Bacteria > Bacilli > Virgibacillus) (part 2 of 2)
Genes are placed on KEGG's reference pathway by orthology. The organism may not use every step.

Further reactions
Heptaprenylglycerol <=> Diacetylheptaprenylglycerol. Heptaprenylglycerol + 2 Acetyl-CoA <=> Diacetylheptaprenylglycerol + 2 CoA (R12701, EC 2.3.1.-). Catalysed by heptaprenylglycerol acetyltransferase: KBP50_11955.
Pyruvate <=> Phosphoenolpyruvate. ATP + Pyruvate <=> ADP + Phosphoenolpyruvate (R00200, EC 2.7.1.40). Catalysed by pyruvate kinase: pyk (KBP50_06245).
Pyruvate <=> Acetyl-CoA. Pyruvate + CoA + NAD+ <=> Acetyl-CoA + CO2 + NADH + H+ (R00209, EC 1.2.1.104). Catalysed by pyruvate dehydrogenase E1 component subunit alpha: pdhA (KBP50_10500); pyruvate dehydrogenase E1 component subunit beta: KBP50_10495; dihydrolipoyl dehydrogenase: KBP50_02910, lpdA; pyruvate dehydrogenase E2 component (dihydrolipoyllysine-residue acetyltransferase): KBP50_10490, KBP50_11450.
Pyruvate <=> Acetyl-CoA. 2 Reduced ferredoxin + Acetyl-CoA + CO2 + 2 H+ <=> 2 Oxidized ferredoxin + Pyruvate + CoA (R01196, EC 1.2.7.1). Catalysed by pyruvate-ferredoxin/flavodoxin oxidoreductase: nifJ (KBP50_15750).
L-Tyrosine <=> 3-(4-Hydroxyphenyl)pyruvate. L-Tyrosine + 2-Oxoglutarate <=> 3-(4-Hydroxyphenyl)pyruvate + L-Glutamate (R00734, EC 2.6.1.1, 2.6.1.9). Catalysed by aspartate aminotransferase: KBP50_08775; histidinol-phosphate aminotransferase: hisC, KBP50_15490.
L-Tyrosine <=> 3-(4-Hydroxyphenyl)pyruvate. L-Tyrosine + H2O + NAD+ <=> 3-(4-Hydroxyphenyl)pyruvate + Ammonia + NADH + H+ (R09830, EC 1.4.1.20). Catalysed by phenylalanine dehydrogenase: KBP50_02890.
Dimethylallyl diphosphate <=> tRNA containing 6-isopentenyladenosine. Dimethylallyl diphosphate + tRNA adenine <=> Diphosphate + tRNA containing 6-isopentenyladenosine (R01122, EC 2.5.1.75). Catalysed by tRNA dimethylallyltransferase: miaA (KBP50_09365).
Menaquinone <=> Menaquinol. Menaquinone + H+ + NADH <=> Menaquinol + NAD+ (R02964, EC 1.6.5.2). Catalysed by NAD(P)H dehydrogenase (quinone): wrbA (KBP50_20530); NAD(P)H dehydrogenase (quinone): KBP50_14310.
Phylloquinol <=> Phylloquinone. Phylloquinone + NADH + H+ <=> Phylloquinol + NAD+ (R03816, EC 1.6.5.2). Catalysed by NAD(P)H dehydrogenase (quinone): wrbA; NAD(P)H dehydrogenase (quinone): KBP50_14310.
Diacetyl <=> (S)-Acetoin. Diacetyl + NADH + H+ <=> (S)-Acetoin + NAD+ (R09078, EC 1.1.1.304). Catalysed by meso-butanediol dehydrogenase / (S,S)-butanediol dehydrogenase / diacetyl reductase: KBP50_02335.
L-Valine <=> 3-Methyl-2-oxobutanoic acid. L-Valine + H2O + NAD+ <=> 3-Methyl-2-oxobutanoic acid + Ammonia + NADH + H+ (R01434, EC 1.4.1.9). Catalysed by leucine dehydrogenase: KBP50_08215.
L-Isoleucine <=> (S)-3-Methyl-2-oxopentanoic acid. L-Isoleucine + NAD+ + H2O <=> (S)-3-Methyl-2-oxopentanoic acid + Ammonia + NADH + H+ (R02196, EC 1.4.1.9). Catalysed by leucine dehydrogenase: KBP50_08215.
2-Oxoglutarate <=> Succinyl-CoA. 2-Oxoglutarate + CoA + NAD+ <=> Succinyl-CoA + CO2 + NADH + H+ (R08549, EC 1.2.1.105). Catalysed by 2-oxoglutarate dehydrogenase E1 component: KBP50_04515; dihydrolipoyl dehydrogenase: KBP50_02910, lpdA; 2-oxoglutarate dehydrogenase E2 component (dihydrolipoamide succinyltransferase): odhB (KBP50_04520).
L-Glutamate <=> L-Glutamyl 5-phosphate. ATP + L-Glutamate <=> ADP + L-Glutamyl 5-phosphate (R00239, EC 2.7.2.11). Catalysed by glutamate 5-kinase: KBP50_04105.
L-Glutamate + L-Aspartate 4-semialdehyde <=> 2-Oxoglutarate + L-2,4-Diaminobutanoate (R06977, EC 2.6.1.76). Catalysed by diaminobutyrate-2-oxoglutarate transaminase: ectB (KBP50_11170).
Uroporphyrinogen I <=> Coproporphyrinogen I. Uroporphyrinogen I <=> Coproporphyrinogen I + 4 CO2 (R04972, EC 4.1.1.37). Catalysed by uroporphyrinogen decarboxylase: hemE.
Coproporphyrinogen III <=> Coproporphyrin III. Coproporphyrinogen III + 3 Oxygen <=> Coproporphyrin III + 3 Hydrogen peroxide (R04178, EC 1.3.3.15). Catalysed by protoporphyrinogen/coproporphyrinogen III oxidase: hemY.
Heme <=> Heme O. Heme + H2O + trans,trans-Farnesyl diphosphate <=> Heme O + Diphosphate (R07411, EC 2.5.1.141). Catalysed by heme o synthase: KBP50_02690, KBP50_10390.
Heme O <=> Heme A. Heme O + H2O + 2 Acceptor <=> Heme A + 2 Reduced acceptor (R07412, EC 1.17.99.9). Catalysed by heme a synthase: KBP50_10395.
3-Phospho-D-glycerate <=> 3-Phospho-D-glyceroyl phosphate. ATP + 3-Phospho-D-glycerate <=> ADP + 3-Phospho-D-glyceroyl phosphate (R01512, EC 2.7.2.3). Catalysed by phosphoglycerate kinase: KBP50_11820.
3-Phospho-D-glycerate <=> 3-Phosphonooxypyruvate. 3-Phospho-D-glycerate + NAD+ <=> 3-Phosphonooxypyruvate + NADH + H+ (R01513, EC 1.1.1.95). Catalysed by D-3-phosphoglycerate dehydrogenase / 2-oxoglutarate reductase: KBP50_04160, KBP50_14385.
L-Serine <=> Pyruvate. L-Serine <=> Pyruvate + Ammonia (R00220, EC 4.3.1.17, 4.3.1.19). Catalysed by L-serine dehydratase: sdaAA (KBP50_09970), sdaAB (KBP50_09975), sdaAB (KBP50_21180), sdaAA (KBP50_21185); threonine dehydratase: KBP50_13050, ilvA (KBP50_13230).
L-Serine <=> O-Phospho-L-serine. O-Phospho-L-serine + H2O <=> L-Serine + Orthophosphate (R00582, EC 3.1.3.3). Catalysed by phosphoserine phosphatase: KBP50_04145.
L-Cystathionine <=> L-Homocysteine. L-Cystathionine + H2O <=> L-Homocysteine + Ammonia + Pyruvate (R01286, EC 4.4.1.13). Catalysed by cysteine-S-conjugate beta-lyase: KBP50_05650, KBP50_14890.
L-Homocysteine <=> L-Methionine. 5-Methyltetrahydrofolate + L-Homocysteine <=> Tetrahydrofolate + L-Methionine (R00946, EC 2.1.1.13). Catalysed by methionine synthase / methylenetetrahydrofolate reductase (NADH): KBP50_01595.
2-(2'-Methylthio)ethylmalic acid <=> 3-(2'-Methylthio)ethylmalic acid (R08620, EC 4.2.1.170). Catalysed by 3-isopropylmalate/(R)-2-methylmalate dehydratase large subunit: leuC.
2-Oxo-5-methylthiopentanoic acid <=> Homomethionine. 2-Oxo-5-methylthiopentanoic acid + L-Amino acid <=> Homomethionine + 2-Oxo acid (R08622, EC 2.6.1.-). Catalysed by branched-chain amino acid aminotransferase: KBP50_04140.
L-Homocysteine <=> L-Methionine. Betaine + L-Homocysteine <=> N,N-Dimethylglycine + L-Methionine (R02821, EC 2.1.1.5). Catalysed by betaine-homocysteine S-methyltransferase: KBP50_17210.
L-Homocysteine <=> L-Methionine. 5-Methyltetrahydropteroyltri-L-glutamate + L-Homocysteine <=> Tetrahydropteroyltri-L-glutamate + L-Methionine (R04405, EC 2.1.1.14). Catalysed by 5-methyltetrahydropteroyltriglutamate--homocysteine methyltransferase: metE (KBP50_01600).
D-Glycerate <=> 2-Phospho-D-glycerate. D-Glycerate + ATP <=> 2-Phospho-D-glycerate + ADP (R08572, EC 2.7.1.165). Catalysed by glycerate 2-kinase: KBP50_14230.
2-Phospho-D-glycerate <=> Phosphoenolpyruvate. 2-Phospho-D-glycerate <=> Phosphoenolpyruvate + H2O (R00658, EC 4.2.1.11). Catalysed by enolase 1/2/3: eno (KBP50_11805).
2-Phospho-D-glycerate <=> 3-Phospho-D-glycerate (R01518, EC 5.4.2.12). Catalysed by 2,3-bisphosphoglycerate-independent phosphoglycerate mutase: KBP50_11810.
Ammonia <=> Carbamoyl phosphate. ATP + Ammonia + HCO3- <=> ADP + Carbamoyl phosphate + H2O (R00150, EC 2.7.2.2). Catalysed by carbamate kinase: arcC (KBP50_14195).
Ammonia <=> L-Glutamine. L-Glutamine + H2O <=> L-Glutamate + Ammonia (R00256, EC 3.5.1.2, 6.3.5.5). Catalysed by glutaminase: KBP50_16825; carbamoyl-phosphate synthase large subunit: carB; carbamoyl-phosphate synthase small subunit: KBP50_04425, KBP50_10120; phosphoribosylformylglycinamidine synthase subunit PurQ / glutaminase: purQ (KBP50_17540).
L-Proline <=> (S)-1-Pyrroline-5-carboxylate. L-Proline + NAD+ <=> (S)-1-Pyrroline-5-carboxylate + NADH + H+ (R01248, EC 1.5.1.2). Catalysed by pyrroline-5-carboxylate reductase: proC (KBP50_00120).
L-Proline <=> (S)-1-Pyrroline-5-carboxylate. L-Proline + NADP+ <=> (S)-1-Pyrroline-5-carboxylate + NADPH + H+ (R01251, EC 1.5.1.2). Catalysed by pyrroline-5-carboxylate reductase: proC.
L-Proline <=> (S)-1-Pyrroline-5-carboxylate. L-Proline + Quinone <=> (S)-1-Pyrroline-5-carboxylate + Hydroquinone (R01253, EC 1.5.5.2). Catalysed by proline dehydrogenase: KBP50_04340.
ATP + Glycerol <=> ADP + sn-Glycerol 3-phosphate (R00847, EC 2.7.1.30). Catalysed by glycerol kinase: glpK (KBP50_13070).
Links Glycerol and Glycerone. Glycerol + NAD+ <=> Glycerone + NADH + H+ (R01034, EC 1.1.1.6). Catalysed by glycerol dehydrogenase: KBP50_16935.
Links D-Glyceraldehyde and D-Glycerate. D-Glyceraldehyde + NAD+ + H2O <=> D-Glycerate + NADH + H+ (R01752, EC 1.2.1.3). Catalysed by aldehyde dehydrogenase (NAD+): KBP50_05440, KBP50_08285, KBP50_13945, KBP50_17065, KBP50_21490.
CDP-diacylglycerol <=> Phosphatidylserine. CDP-diacylglycerol + L-Serine <=> CMP + Phosphatidylserine (R01800, EC 2.7.8.8). Catalysed by CDP-diacylglycerol---serine O-phosphatidyltransferase: pssA (KBP50_21630).
Phosphatidylserine <=> Phosphatidylethanolamine. Phosphatidylserine <=> Phosphatidylethanolamine + CO2 (R02055, EC 4.1.1.65). Catalysed by phosphatidylserine decarboxylase: KBP50_21625.
Phosphatidate <=> CDP-diacylglycerol. CTP + Phosphatidate <=> Diphosphate + CDP-diacylglycerol (R01799, EC 2.7.7.41). Catalysed by phosphatidate cytidylyltransferase: KBP50_09610.
Phosphatidate <=> 1-Acyl-sn-glycerol 3-phosphate. Phosphatidate + CoA <=> 1-Acyl-sn-glycerol 3-phosphate + Acyl-CoA (R02241, EC 2.3.1.51). Catalysed by 1-acyl-sn-glycerol-3-phosphate acyltransferase: KBP50_08565, KBP50_11300, KBP50_16830.
1,2-Diacyl-sn-glycerol <=> Phosphatidate. ATP + 1,2-Diacyl-sn-glycerol <=> ADP + Phosphatidate (R02240, EC 2.7.1.107). Catalysed by diacylglycerol kinase (ATP): KBP50_17415.
Phosphatidylethanolamine <=> Phosphatidyl-N-methylethanolamine. S-Adenosyl-L-methionine + Phosphatidylethanolamine <=> S-Adenosyl-L-homocysteine + Phosphatidyl-N-methylethanolamine (R02056, EC 2.1.1.17). Catalysed by phosphatidylethanolamine/phosphatidyl-N-methylethanolamine N-methyltransferase: KBP50_18275.
Phosphatidyl-N-methylethanolamine <=> Phosphatidyl-N-dimethylethanolamine. S-Adenosyl-L-methionine + Phosphatidyl-N-methylethanolamine <=> S-Adenosyl-L-homocysteine + Phosphatidyl-N-dimethylethanolamine (R03424, EC 2.1.1.71). Catalysed by phosphatidylethanolamine/phosphatidyl-N-methylethanolamine N-methyltransferase: KBP50_18275.
Phosphatidyl-N-dimethylethanolamine <=> Phosphatidylcholine. S-Adenosyl-L-methionine + Phosphatidyl-N-dimethylethanolamine <=> S-Adenosyl-L-homocysteine + Phosphatidylcholine (R01320, EC 2.1.1.71). Catalysed by phosphatidylethanolamine/phosphatidyl-N-methylethanolamine N-methyltransferase: KBP50_18275.
ADP <=> ATP. ATP + NDP <=> ADP + Nucleoside triphosphate (R00331, EC 2.7.4.6). Catalysed by nucleoside-diphosphate kinase: ndk (KBP50_08640).
L-Ornithine <=> L-Glutamate 5-semialdehyde. L-Ornithine + 2-Oxoglutarate <=> L-Glutamate 5-semialdehyde + L-Glutamate (R00667, EC 2.6.1.13). Catalysed by ornithine--oxo-acid transaminase: KBP50_05020.
L-Glutamate 5-semialdehyde <=> L-Glutamyl 5-phosphate. L-Glutamate 5-semialdehyde + Orthophosphate + NADP+ <=> L-Glutamyl 5-phosphate + NADPH + H+ (R03313, EC 1.2.1.41). Catalysed by glutamate-5-semialdehyde dehydrogenase: KBP50_04110.
S-Adenosylmethioninamine + Putrescine <=> Spermidine. S-Adenosylmethioninamine + Putrescine <=> 5'-Methylthioadenosine + Spermidine (R01920, EC 2.5.1.16). Catalysed by spermidine synthase: KBP50_02780.
sn-Glycerol 3-phosphate <=> Glycerone phosphate. sn-Glycerol 3-phosphate + NAD+ <=> Glycerone phosphate + NADH + H+ (R00842, EC 1.1.1.94). Catalysed by glycerol-3-phosphate dehydrogenase (NAD(P)+): KBP50_08590.
sn-Glycerol 3-phosphate <=> Glycerone phosphate. sn-Glycerol 3-phosphate + NADP+ <=> Glycerone phosphate + NADPH + H+ (R00844, EC 1.1.1.94). Catalysed by glycerol-3-phosphate dehydrogenase (NAD(P)+): KBP50_08590.
sn-Glycerol 3-phosphate <=> Glycerone phosphate. sn-Glycerol 3-phosphate + FAD <=> Glycerone phosphate + FADH2 (R00848, EC 1.1.5.3). Catalysed by glycerol-3-phosphate dehydrogenase: KBP50_11945.
sn-Glycerol 3-phosphate <=> 1-Acyl-sn-glycerol 3-phosphate. Acyl phosphate + sn-Glycerol 3-phosphate <=> 1-Acyl-sn-glycerol 3-phosphate + Orthophosphate (R12241, EC 2.3.1.275). Catalysed by acyl phosphate:glycerol-3-phosphate acyltransferase: plsY (KBP50_09160), KBP50_11350, KBP50_15320.
D-Ribulose 5-phosphate <=> D-Xylulose 5-phosphate (R01529, EC 5.1.3.1). Catalysed by ribulose-phosphate 3-epimerase: KBP50_10010.
2-Polyprenyl-6-methoxy-1,4-benzoquinone <=> 2-Polyprenyl-3-methyl-6-methoxy-1,4-benzoquinone. 2-Polyprenyl-6-methoxy-1,4-benzoquinone + S-Adenosyl-L-methionine <=> 2-Polyprenyl-3-methyl-6-methoxy-1,4-benzoquinone + S-Adenosyl-L-homocysteine (R08774). Catalysed by demethylmenaquinone methyltransferase / 2-methoxy-6-polyprenyl-1,4-benzoquinol methylase: menG.
D-Fructose 6-phosphate <=> D-Fructose 1,6-bisphosphate. ATP + D-Fructose 6-phosphate <=> ADP + D-Fructose 1,6-bisphosphate (R00756, EC 2.7.1.11). Catalysed by 6-phosphofructokinase 1: pfkA (KBP50_06240).
D-Fructose 1,6-bisphosphate <=> Glycerone phosphate + D-Glyceraldehyde 3-phosphate (R01068, EC 4.1.2.13). Catalysed by fructose-bisphosphate aldolase, class I: KBP50_21305; fructose-bisphosphate aldolase, class II: KBP50_19910, KBP50_21320.
D-Glyceraldehyde 3-phosphate <=> Glycerone phosphate (R01015, EC 5.3.1.1). Catalysed by triosephosphate isomerase (TIM): KBP50_11815.
D-Glyceraldehyde 3-phosphate <=> 3-Phospho-D-glyceroyl phosphate. D-Glyceraldehyde 3-phosphate + Orthophosphate + NAD+ <=> 3-Phospho-D-glyceroyl phosphate + NADH + H+ (R01061, EC 1.2.1.12, 1.2.1.59). Catalysed by glyceraldehyde 3-phosphate dehydrogenase (phosphorylating): gap (KBP50_11825); glyceraldehyde-3-phosphate dehydrogenase (NAD(P)+) (phosphorylating): KBP50_06315.
D-Glyceraldehyde 3-phosphate <=> 3-Phospho-D-glyceroyl phosphate. D-Glyceraldehyde 3-phosphate + Orthophosphate + NADP+ <=> 3-Phospho-D-glyceroyl phosphate + NADPH + H+ (R01063, EC 1.2.1.59). Catalysed by glyceraldehyde-3-phosphate dehydrogenase (NAD(P)+) (phosphorylating): KBP50_06315.
D-Glyceraldehyde 3-phosphate + D-Fructose 6-phosphate <=> D-Erythrose 4-phosphate + D-Xylulose 5-phosphate. D-Fructose 6-phosphate + D-Glyceraldehyde 3-phosphate <=> D-Erythrose 4-phosphate + D-Xylulose 5-phosphate (R01067, EC 2.2.1.1). Catalysed by transketolase: KBP50_00175, KBP50_00180, tkt (KBP50_09255), tkt (KBP50_11310).
D-Glyceraldehyde 3-phosphate + Sedoheptulose 7-phosphate <=> D-Xylulose 5-phosphate + D-Ribose 5-phosphate. Sedoheptulose 7-phosphate + D-Glyceraldehyde 3-phosphate <=> D-Ribose 5-phosphate + D-Xylulose 5-phosphate (R01641, EC 2.2.1.1). Catalysed by transketolase: KBP50_00175, KBP50_00180, tkt.
D-Ribose 5-phosphate <=> 5-Phospho-alpha-D-ribose 1-diphosphate. ATP + D-Ribose 5-phosphate <=> AMP + 5-Phospho-alpha-D-ribose 1-diphosphate (R01049, EC 2.7.6.1). Catalysed by ribose-phosphate pyrophosphokinase: KBP50_00520.
D-Ribose 5-phosphate <=> D-Ribulose 5-phosphate (R01056, EC 5.3.1.6). Catalysed by ribose 5-phosphate isomerase A: rpiA (KBP50_20735); ribose 5-phosphate isomerase B: rpiB (KBP50_19835).
D-Glyceraldehyde 3-phosphate + Sedoheptulose 7-phosphate <=> D-Erythrose 4-phosphate + D-Fructose 6-phosphate. Sedoheptulose 7-phosphate + D-Glyceraldehyde 3-phosphate <=> D-Erythrose 4-phosphate + D-Fructose 6-phosphate (R08575, EC 2.2.1.2). Catalysed by transaldolase: fsa (KBP50_19905).
D-Fructose 6-phosphate <=> D-Fructose 1,6-bisphosphate. D-Fructose 1,6-bisphosphate + H2O <=> D-Fructose 6-phosphate + Orthophosphate (R00762, EC 3.1.3.11). Catalysed by fructose-1,6-bisphosphatase II: glpX (KBP50_19895).
2-Oxoadipate <=> Glutaryl-CoA. 2-Oxoadipate + CoA + NAD+ <=> Glutaryl-CoA + CO2 + NADH + H+ (R01933, EC 1.2.1.-). Catalysed by dihydrolipoyl dehydrogenase: KBP50_02910, lpdA; 2-oxoglutarate dehydrogenase E2 component (dihydrolipoamide succinyltransferase): odhB.
Indole <=> L-Tryptophan. L-Serine + Indole <=> L-Tryptophan + H2O (R00674, EC 4.2.1.20). Catalysed by tryptophan synthase alpha chain: KBP50_15675; tryptophan synthase beta chain: trpB.
S-Adenosyl-L-methionine <=> S-Adenosylmethioninamine. S-Adenosyl-L-methionine + H+ <=> S-Adenosylmethioninamine + CO2 (R00178, EC 4.1.1.50). Catalysed by S-adenosylmethionine decarboxylase: KBP50_06320.
2,3,4,5-Tetrahydrodipicolinate <=> N-Acetyl-L-2-amino-6-oxopimelate. 2,3,4,5-Tetrahydrodipicolinate + Acetyl-CoA + H2O <=> N-Acetyl-L-2-amino-6-oxopimelate + CoA (R04364, EC 2.3.1.89). Catalysed by tetrahydrodipicolinate N-acetyltransferase: dapD (KBP50_10560).
L-Arginine <=> Urea + L-Ornithine. L-Arginine + H2O <=> L-Ornithine + Urea (R00551, EC 3.5.3.1). Catalysed by arginase: rocF (KBP50_01715).
L-Arginine <=> L-Citrulline. L-Arginine + H2O <=> L-Citrulline + Ammonia (R00552, EC 3.5.3.6). Catalysed by arginine deiminase: arcA (KBP50_14210).
Propanoyl-CoA <=> (S)-Methylmalonyl-CoA. ATP + Propanoyl-CoA + HCO3- <=> ADP + Orthophosphate + (S)-Methylmalonyl-CoA (R01859, EC 6.4.1.3). Catalysed by propionyl-CoA carboxylase beta subunit: KBP50_08265.
Prephenate <=> 3-(4-Hydroxyphenyl)pyruvate. Prephenate + NAD+ <=> 3-(4-Hydroxyphenyl)pyruvate + CO2 + NADH + H+ (R01728, EC 1.3.1.12). Catalysed by prephenate dehydrogenase: KBP50_08670.
Isocitrate <=> Oxalosuccinate. Isocitrate + NADP+ <=> Oxalosuccinate + NADPH + H+ (R01899, EC 1.1.1.42). Catalysed by isocitrate dehydrogenase: icd (KBP50_06270).
Oxalosuccinate <=> 2-Oxoglutarate. Oxalosuccinate <=> 2-Oxoglutarate + CO2 (R00268, EC 1.1.1.42). Catalysed by isocitrate dehydrogenase: icd.
(S)-Malate <=> Fumarate. (S)-Malate <=> Fumarate + H2O (R01082, EC 4.2.1.2). Catalysed by fumarate hydratase, class II: fumC (KBP50_04655).
D-Glucose 1-phosphate <=> alpha-D-Glucose 6-phosphate (R00959, EC 5.4.2.2). Catalysed by phosphoglucomutase: KBP50_20135.
alpha-D-Glucose 6-phosphate <=> beta-D-Glucose 6-phosphate (R02739, EC 5.3.1.9). Catalysed by glucose-6-phosphate isomerase: KBP50_05660.
beta-D-Glucose 6-phosphate <=> D-Glucono-1,5-lactone 6-phosphate. beta-D-Glucose 6-phosphate + NADP+ <=> D-Glucono-1,5-lactone 6-phosphate + NADPH + H+ (R02736, EC 1.1.1.363, 1.1.1.49). Catalysed by glucose-6-phosphate 1-dehydrogenase: KBP50_19645.
D-Glucono-1,5-lactone 6-phosphate <=> 6-Phospho-D-gluconate. D-Glucono-1,5-lactone 6-phosphate + H2O <=> 6-Phospho-D-gluconate (R02035, EC 3.1.1.31). Catalysed by 6-phosphogluconolactonase: KBP50_13440.
6-Phospho-D-gluconate <=> D-Ribulose 5-phosphate. 6-Phospho-D-gluconate + NADP+ <=> D-Ribulose 5-phosphate + CO2 + NADPH + H+ (R01528, EC 1.1.1.44). Catalysed by 6-phosphogluconate dehydrogenase: gndA (KBP50_19560), gnd (KBP50_20395).
6-Phospho-D-gluconate <=> D-Ribulose 5-phosphate. 6-Phospho-D-gluconate + NAD+ <=> D-Ribulose 5-phosphate + CO2 + NADH + H+ (R10221, EC 1.1.1.343). Catalysed by 6-phosphogluconate dehydrogenase: gndA, gnd.
beta-D-Glucose 6-phosphate <=> D-Glucono-1,5-lactone 6-phosphate. beta-D-Glucose 6-phosphate + NAD+ <=> D-Glucono-1,5-lactone 6-phosphate + NADH + H+ (R10907, EC 1.1.1.363). Catalysed by glucose-6-phosphate 1-dehydrogenase: KBP50_19645.
alpha-D-Glucose 6-phosphate <=> beta-D-Fructose 6-phosphate (R02740, EC 5.3.1.9). Catalysed by glucose-6-phosphate isomerase: KBP50_05660.
alpha-D-Glucose 6-phosphate <=> D-Fructose 6-phosphate (R13199, EC 5.3.1.9). Catalysed by glucose-6-phosphate isomerase: KBP50_05660.
D-Glucose 1-phosphate <=> D-Glucose 6-phosphate (R08639, EC 5.4.2.2). Catalysed by phosphoglucomutase: KBP50_20135.
D-Glucose 6-phosphate <=> D-Glucose. ATP + D-Glucose <=> ADP + D-Glucose 6-phosphate (R00299, EC 2.7.1.2). Catalysed by glucokinase: KBP50_07960, KBP50_13175.
D-Gluconic acid <=> 6-Phospho-D-gluconate. ATP + D-Gluconic acid <=> ADP + 6-Phospho-D-gluconate (R01737, EC 2.7.1.12). Catalysed by gluconokinase: gntK (KBP50_15395).
D-Glucose 6-phosphate <=> D-Fructose 6-phosphate (R00771, EC 5.3.1.9). Catalysed by glucose-6-phosphate isomerase: KBP50_05660.
1D-myo-Inositol 3-phosphate <=> myo-Inositol. 1D-myo-Inositol 3-phosphate + H2O <=> myo-Inositol + Orthophosphate (R01187, EC 3.1.3.25). Catalysed by myo-inositol-1(or 4)-monophosphatase: KBP50_10445.
Starch <=> Maltose + Dextrin. Starch <=> Dextrin + Maltose (R02112, EC 3.2.1.133). Catalysed by cyclomaltodextrinase / maltogenic alpha-amylase / neopullulanase: KBP50_05030, KBP50_12465.
Maltodextrin <=> Maltose. Maltodextrin + H2O <=> Maltose (R11262, EC 3.2.1.133). Catalysed by cyclomaltodextrinase / maltogenic alpha-amylase / neopullulanase: KBP50_05030, KBP50_12465.
L-Homoserine <=> O-Succinyl-L-homoserine. Succinyl-CoA + L-Homoserine <=> CoA + O-Succinyl-L-homoserine (R01777, EC 2.3.1.46). Catalysed by homoserine O-succinyltransferase/O-acetyltransferase: metA (KBP50_21635).
O-Succinyl-L-homoserine <=> Succinate + L-Cystathionine. O-Succinyl-L-homoserine + L-Cysteine <=> L-Cystathionine + Succinate (R03260, EC 2.5.1.48). Catalysed by cystathionine gamma-synthase: KBP50_17205.
Succinate <=> Succinyl-CoA. ATP + Succinate + CoA <=> ADP + Orthophosphate + Succinyl-CoA (R00405, EC 6.2.1.5). Catalysed by succinyl-CoA synthetase alpha subunit: sucD (KBP50_09845); succinyl-CoA synthetase beta subunit: sucC (KBP50_09850).
Succinate <=> Fumarate. Quinone + Succinate <=> Hydroquinone + Fumarate (R02164, EC 1.3.5.1). Catalysed by succinate dehydrogenase flavoprotein subunit: sdhA (KBP50_06525); succinate dehydrogenase iron-sulfur subunit: sdhB (KBP50_06530); succinate dehydrogenase cytochrome b subunit: KBP50_06520.
Succinate <=> Succinyl-CoA. Succinyl-CoA + Acetate <=> Acetyl-CoA + Succinate (R10343, EC 2.8.3.18). Catalysed by succinyl-CoA:acetate CoA-transferase: KBP50_20555.
L-Threonine <=> 2-Oxobutanoate. L-Threonine <=> 2-Oxobutanoate + Ammonia (R00996, EC 4.3.1.19). Catalysed by threonine dehydratase: KBP50_13050, ilvA.
Penicillin <=> 6-Aminopenicillanate. Penicillin + H2O <=> Carboxylate + 6-Aminopenicillanate (R02170, EC 3.5.1.11). Catalysed by penicillin G amidase: KBP50_13080.
Penicillin <=> Penicilloic acid. Penicillin + H2O <=> Penicilloic acid (R06363, EC 3.5.2.6). Catalysed by beta-lactamase class A: bla (KBP50_18920).
Fe-coproporphyrin III <=> Coproporphyrin III. Fe-coproporphyrin III + 2 H+ <=> Coproporphyrin III + Fe2+ (R11329, EC 4.99.1.9). Catalysed by protoporphyrin/coproporphyrin ferrochelatase: hemH, KBP50_20975.
Aminofructose 6-phosphate <=> Iminoerythrose 4-phosphate. Aminofructose 6-phosphate + D-Ribose 5-phosphate <=> Iminoerythrose 4-phosphate + Sedoheptulose 7-phosphate (R06590, EC 2.2.1.1). Catalysed by transketolase: KBP50_00175, KBP50_00180, tkt.
AMP <=> ADP. ATP + AMP <=> 2 ADP (R00127, EC 2.7.4.3). Catalysed by adenylate kinase: KBP50_00995.
IMP <=> 1-(5'-Phosphoribosyl)-5-formamido-4-imidazolecarboxamide. IMP + H2O <=> 1-(5'-Phosphoribosyl)-5-formamido-4-imidazolecarboxamide (R01127, EC 3.5.4.10). Catalysed by phosphoribosylaminoimidazolecarboxamide formyltransferase / IMP cyclohydrolase: purH (KBP50_17515).
IMP <=> Xanthosine 5'-phosphate. IMP + NAD+ + H2O <=> Xanthosine 5'-phosphate + NADH + H+ (R01130, EC 1.1.1.205). Catalysed by IMP dehydrogenase: guaB (KBP50_00050).
Xanthosine 5'-phosphate <=> Xanthine. Xanthosine 5'-phosphate + Diphosphate <=> Xanthine + 5-Phospho-alpha-D-ribose 1-diphosphate (R02142, EC 2.4.2.22, 2.4.2.8). Catalysed by hypoxanthine phosphoribosyltransferase: hpt (KBP50_00610); xanthine phosphoribosyltransferase: KBP50_04355.
Xanthosine 5'-phosphate <=> Xanthosine. Xanthosine 5'-phosphate + H2O <=> Xanthosine + Orthophosphate (R02719, EC 3.1.3.5). Catalysed by 5'/3'-nucleotidase: surE (KBP50_01710).
Xanthosine <=> Xanthine. Xanthosine + H2O <=> Xanthine + D-Ribose (R02143, EC 3.2.2.1). Catalysed by purine nucleosidase: KBP50_11760.
Xanthosine <=> Xanthine. Xanthosine + Orthophosphate <=> Xanthine + alpha-D-Ribose 1-phosphate (R02297, EC 2.4.2.1). Catalysed by purine-nucleoside phosphorylase: KBP50_08355; purine-nucleoside phosphorylase: deoD (KBP50_05625).
L-Asparagine <=> L-Aspartate. L-Asparagine + H2O <=> L-Aspartate + Ammonia (R00485, EC 3.5.1.1). Catalysed by L-asparaginase: KBP50_08535.
Sulfate <=> Adenylyl sulfate. ATP + Sulfate <=> Diphosphate + Adenylyl sulfate (R00529, EC 2.7.7.4). Catalysed by sulfate adenylyltransferase: sat (KBP50_21690).
L-Asparagine <=> L-Aspartate. ATP + L-Aspartate + L-Glutamine + H2O <=> AMP + Diphosphate + L-Asparagine + L-Glutamate (R00578, EC 6.3.5.4). Catalysed by asparagine synthase (glutamine-hydrolysing): asnB (KBP50_05825), asnB (KBP50_13085).
(S)-Lactate <=> Pyruvate. (S)-Lactate + NAD+ <=> Pyruvate + NADH + H+ (R00703, EC 1.1.1.27). Catalysed by L-lactate dehydrogenase: KBP50_05350, KBP50_19980.
Ethanol <=> Acetaldehyde. Ethanol + NAD+ <=> Acetaldehyde + NADH + H+ (R00754, EC 1.1.1.1). Catalysed by acetaldehyde dehydrogenase / alcohol dehydrogenase: adhE (KBP50_05845); alcohol dehydrogenase: KBP50_02580.
5-Phosphoribosylamine <=> 5-Phospho-alpha-D-ribose 1-diphosphate. 5-Phosphoribosylamine + Diphosphate + L-Glutamate <=> L-Glutamine + 5-Phospho-alpha-D-ribose 1-diphosphate + H2O (R01072, EC 2.4.2.14). Catalysed by amidophosphoribosyltransferase: KBP50_17530.
L-Leucine <=> 4-Methyl-2-oxopentanoate. L-Leucine + H2O + NAD+ <=> 4-Methyl-2-oxopentanoate + Ammonia + NADH + H+ (R01088, EC 1.4.1.9). Catalysed by leucine dehydrogenase: KBP50_08215.
L-Leucine <=> 4-Methyl-2-oxopentanoate. L-Leucine + 2-Oxoglutarate <=> 4-Methyl-2-oxopentanoate + L-Glutamate (R01090, EC 2.6.1.42). Catalysed by branched-chain amino acid aminotransferase: KBP50_04140.
Butanoyl-CoA <=> Crotonoyl-CoA. Butanoyl-CoA + FAD <=> FADH2 + Crotonoyl-CoA (R01175, EC 1.3.8.1, 1.3.8.7). Catalysed by butyryl-CoA dehydrogenase: KBP50_19935; acyl-CoA dehydrogenase: KBP50_13500.
alpha-D-Glucose <=> beta-D-Glucose (R01602, EC 5.1.3.3). Catalysed by aldose 1-epimerase: KBP50_19345.
beta-D-Glucose <=> beta-D-Glucose 6-phosphate. ATP + beta-D-Glucose <=> ADP + beta-D-Glucose 6-phosphate (R01600, EC 2.7.1.2). Catalysed by glucokinase: KBP50_07960, KBP50_13175.
Apo-[acyl-carrier protein] <=> Acyl-carrier protein. CoA + Apo-[acyl-carrier protein] <=> Adenosine 3',5'-bisphosphate + Acyl-carrier protein (R01625, EC 2.7.8.7). Catalysed by holo-[acyl-carrier protein] synthase: KBP50_18905.
alpha-D-Glucose <=> alpha-D-Glucose 6-phosphate. ATP + alpha-D-Glucose <=> ADP + alpha-D-Glucose 6-phosphate (R01786, EC 2.7.1.2). Catalysed by glucokinase: KBP50_07960, KBP50_13175.
Prunasin <=> Mandelonitrile. Prunasin + H2O <=> Mandelonitrile + D-Glucose (R02558, EC 3.2.1.21). Catalysed by beta-glucosidase: KBP50_02390.
N6-Acetyl-LL-2,6-diaminoheptanedioate <=> LL-2,6-Diaminoheptanedioate. N6-Acetyl-LL-2,6-diaminoheptanedioate + H2O <=> Acetate + LL-2,6-Diaminoheptanedioate (R02733, EC 3.5.1.47). Catalysed by N-acetyldiaminopimelate deacetylase: KBP50_10555.
(R,R)-Butane-2,3-diol <=> (R)-Acetoin. (R,R)-Butane-2,3-diol + NAD+ <=> (R)-Acetoin + NADH + H+ (R02946, EC 1.1.1.4). Catalysed by (R,R)-butanediol dehydrogenase / meso-butanediol dehydrogenase / diacetyl reductase: KBP50_10900, KBP50_13455; meso-butanediol dehydrogenase / (S,S)-butanediol dehydrogenase / diacetyl reductase: KBP50_02335.
Prunasin <=> Amygdalin. Prunasin + D-Glucose <=> Amygdalin + H2O (R02985, EC 3.2.1.21). Catalysed by beta-glucosidase: KBP50_02390.
(S)-3-Hydroxybutanoyl-CoA <=> Crotonoyl-CoA. (S)-3-Hydroxybutanoyl-CoA <=> Crotonoyl-CoA + H2O (R03026, EC 4.2.1.150, 4.2.1.17). Catalysed by enoyl-CoA hydratase: KBP50_13955; short-chain-enoyl-CoA hydratase: KBP50_09105, KBP50_14695.
(S)-2-Methylbutanoyl-CoA <=> 2-Methylbut-2-enoyl-CoA. (S)-2-Methylbutanoyl-CoA + Acceptor <=> 2-Methylbut-2-enoyl-CoA + Reduced acceptor (R03172, EC 1.3.8.1, 1.3.8.7). Catalysed by butyryl-CoA dehydrogenase: KBP50_19935; acyl-CoA dehydrogenase: KBP50_13500.
Links (S)-2-Methylbutanoyl-CoA and CoA. (S)-2-Methylbutanoyl-CoA + Enzyme N6-(dihydrolipoyl)lysine <=> CoA + [Dihydrolipoyllysine-residue (2-methylpropanoyl)transferase] S-(2-methylbutanoyl)dihydrolipoyllysine (R03174, EC 2.3.1.168). Catalysed by 2-oxoisovalerate dehydrogenase E2 component (dihydrolipoyl transacylase): KBP50_02905, KBP50_08240.
(S,S)-Butane-2,3-diol <=> (S)-Acetoin. (S,S)-Butane-2,3-diol + NAD+ <=> (S)-Acetoin + NADH + H+ (R03707, EC 1.1.1.76). Catalysed by meso-butanediol dehydrogenase / (S,S)-butanediol dehydrogenase / diacetyl reductase: KBP50_02335.
5-Phosphoribosylamine <=> 5'-Phosphoribosylglycinamide. ATP + 5-Phosphoribosylamine + Glycine <=> ADP + Orthophosphate + 5'-Phosphoribosylglycinamide (R04144, EC 6.3.4.13). Catalysed by phosphoribosylamine---glycine ligase: purD (KBP50_17510).
5'-Phosphoribosylglycinamide <=> 5'-Phosphoribosyl-N-formylglycinamide. 10-Formyltetrahydrofolate + 5'-Phosphoribosylglycinamide <=> Tetrahydrofolate + 5'-Phosphoribosyl-N-formylglycinamide (R04325, EC 2.1.2.2). Catalysed by phosphoribosylglycinamide formyltransferase 1: purN (KBP50_17520).
5'-Phosphoribosyl-N-formylglycinamide <=> 2-(Formamido)-N1-(5'-phosphoribosyl)acetamidine. ATP + 5'-Phosphoribosyl-N-formylglycinamide + L-Glutamine + H2O <=> ADP + Orthophosphate + 2-(Formamido)-N1-(5'-phosphoribosyl)acetamidine + L-Glutamate (R04463, EC 6.3.5.3). Catalysed by phosphoribosylformylglycinamidine synthase subunit PurS: purS (KBP50_17545); phosphoribosylformylglycinamidine synthase subunit PurQ / glutaminase: purQ; phosphoribosylformylglycinamidine synthase subunit PurL: purL (KBP50_17535).
2-(Formamido)-N1-(5'-phosphoribosyl)acetamidine <=> Aminoimidazole ribotide. ATP + 2-(Formamido)-N1-(5'-phosphoribosyl)acetamidine <=> ADP + Orthophosphate + Aminoimidazole ribotide (R04208, EC 6.3.3.1). Catalysed by phosphoribosylformylglycinamidine cyclo-ligase: KBP50_17525.
Aminoimidazole ribotide <=> 5-Carboxyamino-1-(5-phospho-D-ribosyl)imidazole. ATP + Aminoimidazole ribotide + HCO3- <=> ADP + Orthophosphate + 5-Carboxyamino-1-(5-phospho-D-ribosyl)imidazole (R07404, EC 6.3.4.18). Catalysed by 5-(carboxyamino)imidazole ribonucleotide synthase: purK (KBP50_17560).
5-Carboxyamino-1-(5-phospho-D-ribosyl)imidazole <=> 1-(5-Phospho-D-ribosyl)-5-amino-4-imidazolecarboxylate (R07405, EC 5.4.99.18). Catalysed by 5-(carboxyamino)imidazole ribonucleotide mutase: purE (KBP50_17565).
1-(5-Phospho-D-ribosyl)-5-amino-4-imidazolecarboxylate <=> 1-(5'-Phosphoribosyl)-5-amino-4-(N-succinocarboxamide)-imidazole. ATP + 1-(5-Phospho-D-ribosyl)-5-amino-4-imidazolecarboxylate + L-Aspartate <=> ADP + Orthophosphate + 1-(5'-Phosphoribosyl)-5-amino-4-(N-succinocarboxamide)-imidazole (R04591, EC 6.3.2.6). Catalysed by phosphoribosylaminoimidazole-succinocarboxamide synthase: KBP50_17550.
1-(5'-Phosphoribosyl)-5-amino-4-(N-succinocarboxamide)-imidazole <=> 1-(5'-Phosphoribosyl)-5-amino-4-imidazolecarboxamide. 1-(5'-Phosphoribosyl)-5-amino-4-(N-succinocarboxamide)-imidazole <=> Fumarate + 1-(5'-Phosphoribosyl)-5-amino-4-imidazolecarboxamide (R04559, EC 4.3.2.2). Catalysed by adenylosuccinate lyase: purB (KBP50_17555), KBP50_20200.
1-(5'-Phosphoribosyl)-5-amino-4-imidazolecarboxamide <=> 1-(5'-Phosphoribosyl)-5-formamido-4-imidazolecarboxamide. 10-Formyltetrahydrofolate + 1-(5'-Phosphoribosyl)-5-amino-4-imidazolecarboxamide <=> Tetrahydrofolate + 1-(5'-Phosphoribosyl)-5-formamido-4-imidazolecarboxamide (R04560, EC 2.1.2.3). Catalysed by phosphoribosylaminoimidazolecarboxamide formyltransferase / IMP cyclohydrolase: purH.
(2S,3S)-3-Hydroxy-2-methylbutanoyl-CoA <=> 2-Methylbut-2-enoyl-CoA. (2S,3S)-3-Hydroxy-2-methylbutanoyl-CoA <=> 2-Methylbut-2-enoyl-CoA + H2O (R04204, EC 4.2.1.17). Catalysed by enoyl-CoA hydratase: KBP50_13955.
N6-Acetyl-LL-2,6-diaminoheptanedioate <=> N-Acetyl-L-2-amino-6-oxopimelate. N6-Acetyl-LL-2,6-diaminoheptanedioate + 2-Oxoglutarate <=> N-Acetyl-L-2-amino-6-oxopimelate + L-Glutamate (R04467, EC 2.6.1.-). Catalysed by aminotransferase: KBP50_10605.
2-Octaprenyl-6-methoxy-1,4-benzoquinone <=> 2-Octaprenyl-3-methyl-6-methoxy-1,4-benzoquinone. 2-Octaprenyl-6-methoxy-1,4-benzoquinone + S-Adenosyl-L-methionine <=> 2-Octaprenyl-3-methyl-6-methoxy-1,4-benzoquinone + S-Adenosyl-L-homocysteine (R04990). Catalysed by demethylmenaquinone methyltransferase / 2-methoxy-6-polyprenyl-1,4-benzoquinol methylase: menG.
meso-2,3-Butanediol <=> (S)-Acetoin. meso-2,3-Butanediol + NAD+ <=> (S)-Acetoin + NADH + H+ (R10504, EC 1.1.1.-). Catalysed by (R,R)-butanediol dehydrogenase / meso-butanediol dehydrogenase / diacetyl reductase: KBP50_10900, KBP50_13455.
meso-2,3-Butanediol <=> (R)-Acetoin. meso-2,3-Butanediol + NAD+ <=> (R)-Acetoin + NADH + H+ (R10505, EC 1.1.1.-). Catalysed by meso-butanediol dehydrogenase / (S,S)-butanediol dehydrogenase / diacetyl reductase: KBP50_02335.
Links Sinigrin and Sinigrin-6-phosphate. Sinigrin + Protein N(pi)-phospho-L-histidine <=> Sinigrin-6-phosphate + Protein histidine (R13791, EC 2.7.1.-). Catalysed by beta-glucoside PTS system EIICBA component: KBP50_01140, KBP50_17875, KBP50_18450.
UDP-glucose <=> D-Glucose 1-phosphate. UTP + D-Glucose 1-phosphate <=> Diphosphate + UDP-glucose (R00289, EC 2.7.7.9). Catalysed by UTP--glucose-1-phosphate uridylyltransferase: galU (KBP50_15100), galU (KBP50_19465).
D-Fructose <=> D-Fructose 6-phosphate. ATP + D-Fructose <=> ADP + D-Fructose 6-phosphate (R00760, EC 2.7.1.4). Catalysed by fructokinase: KBP50_13705.
Sucrose <=> D-Fructose. Sucrose + H2O <=> D-Fructose + D-Glucose (R00801, EC 3.2.1.20, 3.2.1.26). Catalysed by alpha-glucosidase: KBP50_04320, KBP50_12445; beta-fructofuranosidase: KBP50_13710.
(S)-3-Methyl-2-oxopentanoic acid + Enzyme N6-(lipoyl)lysine <=> [Dihydrolipoyllysine-residue (2-methylpropanoyl)transferase] S-(2-methylbutanoyl)dihydrolipoyllysine + CO2 (R04225, EC 1.2.4.4). Catalysed by 2-oxoisovalerate dehydrogenase E1 component subunit alpha: pdhA (KBP50_02895), KBP50_08230; 2-oxoisovalerate dehydrogenase E1 component subunit beta: KBP50_02900, KBP50_08235.
Enzyme N6-(dihydrolipoyl)lysine + NAD+ <=> Enzyme N6-(lipoyl)lysine + NADH + H+ (R07618, EC 1.8.1.4). Catalysed by dihydrolipoyl dehydrogenase: KBP50_02910, lpdA.
Sinigrin-6-phosphate + H2O <=> Allyl isothiocyanate + Sulfate + D-Glucose 6-phosphate (R13792, EC 3.2.1.86). Catalysed by 6-phospho-beta-glucosidase: KBP50_01135, KBP50_02585, ascB (KBP50_17865), KBP50_18455, KBP50_19235.

Other genes on the map
KBP50_13320: nitric oxide synthase oxygenase [K00491; EC 1.14.14.47]
plsX (KBP50_09955): phosphate acyltransferase PlsX [K03621; EC 2.3.1.274]
KBP50_17690: SidA/IucD/PvdA family monooxygenase [K10531; EC 1.14.13.195, 1.14.13.196]
KBP50_10855: choloylglycine hydrolase [K19200]

Name of this pathway: Biosynthesis of secondary metabolites - Virgibacillus pantothenticus
KEGG pathway vpt01110

Modules complete in this genome
Lysine biosynthesis, DAP aminotransferase pathway, aspartate => lysine (M00527)
Valine/isoleucine biosynthesis, pyruvate => valine / 2-oxobutanoate => isoleucine (M00019)
Cysteine biosynthesis, serine => cysteine (M00021)
Shikimate pathway, phosphoenolpyruvate + erythrose-4P => chorismate (M00022)
Tryptophan biosynthesis, chorismate => tryptophan (M00023)
Riboflavin biosynthesis, plants and bacteria, GTP => riboflavin/FMN/FAD (M00125)
C10-C20 isoprenoid biosynthesis, bacteria (M00364)
Histidine biosynthesis, PRPP => histidine (M00026)
Glyoxylate cycle (M00012)
Menaquinone biosynthesis, chorismate (+ polyprenyl-PP) => menaquinol (M00116)
Threonine biosynthesis, aspartate => homoserine => threonine (M00018)
Leucine biosynthesis, 2-oxoisovalerate => 2-oxoisocaproate (M00432)
Siroheme biosynthesis, glutamyl-tRNA => siroheme (M00846)
